Biosynthesis of secondary metabolites - Microbacterium invictum (part 2 of 3)
KEGG pathway minv01110
Organism: Microbacterium invictum (Prokaryotes > Bacteria > Actinomycetota > Microbacterium)
Projected from a reference pathway through KEGG orthologs, so not all of it need apply to this organism.

Trehalose biosynthesis, D-glucose-1P => trehalose (module M00565, partly present):
Step 5: Maltodextrin <=> 1-alpha-D-[(1->4)-alpha-D-Glucosyl](n-1)-alpha-D-glucopyranoside (R01824, EC 5.4.99.15). Catalysed by (1->4)-alpha-D-glucan 1-alpha-D-glucosylmutase: treY (T9R20_08375).
Step 6: 1-alpha-D-[(1->4)-alpha-D-Glucosyl](n-1)-alpha-D-glucopyranoside <=> alpha,alpha-Trehalose. 1-alpha-D-[(1->4)-alpha-D-Glucosyl](n-1)-alpha-D-glucopyranoside + H2O <=> alpha,alpha-Trehalose + Maltodextrin (R11256, EC 3.2.1.141). Catalysed by maltooligosyltrehalose trehalohydrolase: treZ (T9R20_08380).

Tryptophan biosynthesis, chorismate => tryptophan (module M00023, partly present):
Step 1: Chorismate <=> Anthranilate. Reaction R00985 or R00986. No gene is listed for this step.
Step 2: Anthranilate <=> N-(5-Phospho-D-ribosyl)anthranilate. N-(5-Phospho-D-ribosyl)anthranilate + Diphosphate <=> Anthranilate + 5-Phospho-alpha-D-ribose 1-diphosphate (R01073, EC 2.4.2.18). Catalysed by anthranilate phosphoribosyltransferase: trpD (T9R20_10620).
Step 3: N-(5-Phospho-D-ribosyl)anthranilate <=> 1-(2-Carboxyphenylamino)-1-deoxy-D-ribulose 5-phosphate (R03509, EC 5.3.1.24). Catalysed by phosphoribosyl isomerase A: priA.
Step 4: 1-(2-Carboxyphenylamino)-1-deoxy-D-ribulose 5-phosphate <=> Indoleglycerol phosphate. 1-(2-Carboxyphenylamino)-1-deoxy-D-ribulose 5-phosphate <=> Indoleglycerol phosphate + CO2 + H2O (R03508, EC 4.1.1.48). Catalysed by indole-3-glycerol phosphate synthase: trpC (T9R20_09490).
Step 5: Indoleglycerol phosphate <=> L-Tryptophan. L-Serine + Indoleglycerol phosphate <=> L-Tryptophan + D-Glyceraldehyde 3-phosphate + H2O (R02722, EC 4.2.1.20). Catalysed by tryptophan synthase alpha chain: trpA (T9R20_09480); tryptophan synthase beta chain: trpB (T9R20_09485).

Pantothenate biosynthesis, valine/L-aspartate => pantothenate (module M00119, partly present):
Step 1: L-Valine <=> 3-Methyl-2-oxobutanoic acid. Reaction R01214 (T9R20_08130), as in step 5 of module M00019.
Step 2: 3-Methyl-2-oxobutanoic acid <=> 2-Dehydropantoate. Reaction R01226. No gene is listed for this step.
Step 3: 2-Dehydropantoate <=> (R)-Pantoate. (R)-Pantoate + NADP+ <=> 2-Dehydropantoate + NADPH + H+ (R02472, EC 1.1.1.169). Catalysed by 2-dehydropantoate 2-reductase: T9R20_06190, T9R20_14605.
Step 4: New starting compound: L-Aspartate <=> beta-Alanine. L-Aspartate <=> beta-Alanine + CO2 (R00489, EC 4.1.1.15). Catalysed by glutamate decarboxylase: T9R20_16840.
Step 5: (R)-Pantoate + beta-Alanine <=> Pantothenate. ATP + (R)-Pantoate + beta-Alanine <=> AMP + Diphosphate + Pantothenate (R02473, EC 6.3.2.1). Catalysed by pantoate--beta-alanine ligase: panC (T9R20_01455).

Phenylalanine biosynthesis, chorismate => phenylpyruvate => phenylalanine (module M00024, partly present):
Step 1: Chorismate <=> Prephenate (R01715, EC 5.4.99.5). Catalysed by chorismate mutase: T9R20_00295.
Step 2: Prephenate <=> Phenylpyruvate. Prephenate <=> Phenylpyruvate + H2O + CO2 (R01373, EC 4.2.1.51). Catalysed by prephenate dehydratase: pheA (T9R20_03140).
Step 3: Phenylpyruvate <=> L-Phenylalanine. L-Phenylalanine + 2-Oxoglutarate <=> Phenylpyruvate + L-Glutamate (R00694, EC 2.6.1.1, 2.6.1.9). Catalysed by aspartate aminotransferase: T9R20_05190; histidinol-phosphate aminotransferase: T9R20_11250, T9R20_16605.

dTDP-L-Rha biosynthesis, Glc-1P => dTDP-L-Rha (module M00793, partly present):
Step 1: D-Glucose 1-phosphate <=> dTDP-glucose. dTTP + D-Glucose 1-phosphate <=> Diphosphate + dTDP-glucose (R02328, EC 2.7.7.24). Catalysed by glucose-1-phosphate thymidylyltransferase: rfbA (T9R20_12300).
Step 2: dTDP-glucose <=> dTDP-4-oxo-6-deoxy-D-glucose. dTDP-glucose <=> dTDP-4-oxo-6-deoxy-D-glucose + H2O (R06513, EC 4.2.1.46). Catalysed by dTDP-glucose 4,6-dehydratase: rfbB (T9R20_12305).
Step 3: dTDP-4-oxo-6-deoxy-D-glucose <=> dTDP-4-dehydro-beta-L-rhamnose. Reaction R06514. No gene is listed for this step.
Step 4: dTDP-4-dehydro-beta-L-rhamnose <=> dTDP-L-rhamnose. Reaction R02777. No gene is listed for this step.

Further reactions:
- OPC8-CoA <=> trans-2-Enoyl-OPC8-CoA. OPC8-CoA + FAD <=> trans-2-Enoyl-OPC8-CoA + FADH2 (R07888, EC 1.3.3.6). Catalysed by acyl-CoA oxidase: T9R20_01160.
- 3-Oxo-OPC8-CoA <=> OPC6-CoA. OPC6-CoA + Acetyl-CoA <=> CoA + 3-Oxo-OPC8-CoA (R07891, EC 2.3.1.16). Catalysed by acetyl-CoA acyltransferase: T9R20_02770, T9R20_09980.
- OPC6-CoA <=> trans-2-Enoyl-OPC6-CoA. OPC6-CoA + FAD <=> trans-2-Enoyl-OPC6-CoA + FADH2 (R07892, EC 1.3.3.6). Catalysed by acyl-CoA oxidase: T9R20_01160.
- 3-Oxo-OPC6-CoA <=> OPC4-CoA. OPC4-CoA + Acetyl-CoA <=> CoA + 3-Oxo-OPC6-CoA (R07895, EC 2.3.1.16). Catalysed by acetyl-CoA acyltransferase: T9R20_02770, T9R20_09980.
- OPC4-CoA <=> trans-2-Enoyl-OPC4-CoA. OPC4-CoA + FAD <=> trans-2-Enoyl-OPC4-CoA + FADH2 (R07896, EC 1.3.3.6). Catalysed by acyl-CoA oxidase: T9R20_01160.
- 3-Oxo-OPC4-CoA <=> (+)-7-Isojasmonic acid CoA. (+)-7-Isojasmonic acid CoA + Acetyl-CoA <=> CoA + 3-Oxo-OPC4-CoA (R07899, EC 2.3.1.16). Catalysed by acetyl-CoA acyltransferase: T9R20_02770, T9R20_09980.
- 15-cis-Phytoene <=> all-trans-Phytofluene. 15-cis-Phytoene + Acceptor <=> all-trans-Phytofluene + Reduced acceptor (R09692, EC 1.3.99.28, 1.3.99.29, 1.3.99.31). Catalysed by phytoene desaturase: crtI (T9R20_16180).
- all-trans-Phytofluene <=> all-trans-zeta-Carotene. all-trans-Phytofluene + Acceptor <=> all-trans-zeta-Carotene + Reduced acceptor (R04787, EC 1.3.99.28, 1.3.99.29, 1.3.99.31). Catalysed by phytoene desaturase: crtI.
- all-trans-zeta-Carotene <=> all-trans-Neurosporene. all-trans-zeta-Carotene + Reduced acceptor + Oxygen <=> all-trans-Neurosporene + 2 H2O + Acceptor (R04798, EC 1.3.99.26, 1.3.99.28, 1.3.99.31). Catalysed by phytoene desaturase: crtI.
- all-trans-Neurosporene <=> Lycopene. all-trans-Neurosporene + Reduced acceptor + Oxygen <=> Lycopene + Acceptor + 2 H2O (R04800, EC 1.3.99.26, 1.3.99.31). Catalysed by phytoene desaturase: crtI.
- Acetyl-CoA <=> Acetoacetyl-CoA. 2 Acetyl-CoA <=> CoA + Acetoacetyl-CoA (R00238, EC 2.3.1.16, 2.3.1.9). Catalysed by acetyl-CoA C-acetyltransferase: T9R20_08055; acetyl-CoA acyltransferase: T9R20_02770, T9R20_09980.
- Chorismate <=> 2-Amino-2-deoxyisochorismate. 2-Amino-2-deoxyisochorismate + L-Glutamate <=> Chorismate + L-Glutamine (R08956, EC 2.6.1.86). Catalysed by 2-amino-4-deoxychorismate synthase: T9R20_11640.
- 2-Phosphoglycolate <=> Glycolate. 2-Phosphoglycolate + H2O <=> Glycolate + Orthophosphate (R01334, EC 3.1.3.18). Catalysed by phosphoglycolate phosphatase: T9R20_00200.
- Glycolate + Oxygen <=> Glyoxylate + Hydrogen peroxide (R00475, EC 1.1.3.15). Catalysed by glycolate dehydrogenase FAD-linked subunit: T9R20_12845.
- Glycine <=> L-Serine. 5,10-Methylenetetrahydrofolate + Glycine + H2O <=> Tetrahydrofolate + L-Serine (R00945, EC 2.1.2.1). Catalysed by glycine hydroxymethyltransferase: glyA (T9R20_12800).
- Glycine <=> Ammonia. Glycine + Tetrahydrofolate + NAD+ <=> 5,10-Methylenetetrahydrofolate + Ammonia + CO2 + NADH + H+ (R01221, EC 1.4.1.27). Catalysed by glycine cleavage system P protein (glycine dehydrogenase): gcvP (T9R20_07480); dihydrolipoyl dehydrogenase: lpdA (T9R20_09335), lpdA (T9R20_10905); glycine cleavage system T protein (aminomethyltransferase): T9R20_07470; glycine cleavage system H protein: gcvH (T9R20_07475).
- 2-Methoxy-6-all-trans-polyprenyl-1,4-benzoquinol <=> 5-Methoxy-2-methyl-3-(all-trans-polyprenyl)benzene-1,4-diol. S-Adenosyl-L-methionine + 2-Methoxy-6-all-trans-polyprenyl-1,4-benzoquinol <=> S-Adenosyl-L-homocysteine + 5-Methoxy-2-methyl-3-(all-trans-polyprenyl)benzene-1,4-diol (R09737, EC 2.1.1.201). Catalysed by demethylmenaquinone methyltransferase / 2-methoxy-6-polyprenyl-1,4-benzoquinol methylase: T9R20_04975.
- D-Fructose 6-phosphate <=> D-Mannose 6-phosphate. D-Mannose 6-phosphate <=> D-Fructose 6-phosphate (R00772, EC 5.3.1.8). Catalysed by mannose-6-phosphate isomerase: manA (T9R20_01770), manA (T9R20_12255).
- D-Mannose 6-phosphate <=> D-Mannose 1-phosphate (R01818, EC 5.4.2.8). Catalysed by phosphomannomutase: T9R20_12470.
- D-Mannose 1-phosphate <=> GDP-mannose. GTP + D-Mannose 1-phosphate <=> Diphosphate + GDP-mannose (R00885, EC 2.7.7.13). Catalysed by mannose-1-phosphate guanylyltransferase: T9R20_12560.
- Anthraniloyl-CoA <=> 2-Methylquinolin-4-ol. Anthraniloyl-CoA + 2 Malonyl-CoA <=> 2-Methylquinolin-4-ol + 3 CO2 + 3 CoA (R12049, EC 2.3.1.-). Catalysed by acyl carrier protein: T9R20_09205.
- Indoleglycerol phosphate <=> Indole. Indoleglycerol phosphate <=> Indole + D-Glyceraldehyde 3-phosphate (R02340, EC 4.2.1.20). Catalysed by tryptophan synthase alpha chain: trpA; tryptophan synthase beta chain: trpB.
- L-Methionine <=> S-Adenosyl-L-methionine. Orthophosphate + Diphosphate + S-Adenosyl-L-methionine <=> ATP + L-Methionine + H2O (R00177, EC 2.5.1.6). Catalysed by S-adenosylmethionine synthetase: metK (T9R20_09550).
- L-Arogenate <=> L-Phenylalanine. L-Arogenate <=> L-Phenylalanine + H2O + CO2 (R00691, EC 4.2.1.51). Catalysed by prephenate dehydratase: pheA.
- 3-Dehydroshikimate <=> 3,4-Dihydroxybenzoate. 3-Dehydroshikimate <=> 3,4-Dihydroxybenzoate + H2O (R01627, EC 4.2.1.118). Catalysed by 3-dehydroshikimate dehydratase: T9R20_09665.
- trans,trans-Farnesyl diphosphate <=> di-trans,poly-cis-Undecaprenyl diphosphate. trans,trans-Farnesyl diphosphate + 8 Isopentenyl diphosphate <=> di-trans,poly-cis-Undecaprenyl diphosphate + 8 Diphosphate (R06447, EC 2.5.1.31). Catalysed by undecaprenyl diphosphate synthase: T9R20_09130.
- Acyl-carrier protein + Malonyl-CoA <=> Malonyl-[acyl-carrier protein]. Malonyl-CoA + Acyl-carrier protein <=> CoA + Malonyl-[acyl-carrier protein] (R01626, EC 2.3.1.39). Catalysed by [acyl-carrier-protein] S-malonyltransferase: T9R20_09215.
- Acetyl-CoA <=> Malonyl-CoA. ATP + Acetyl-CoA + HCO3- <=> ADP + Orthophosphate + Malonyl-CoA (R00742, EC 6.4.1.2). Catalysed by acetyl-CoA/propionyl-CoA/long-chain acyl-CoA carboxylase, biotin carboxylase, biotin carboxyl carrier protein: T9R20_12450.
- Acetaldehyde <=> Acetate. Acetaldehyde + NAD+ + H2O <=> Acetate + NADH + H+ (R00710, EC 1.2.1.3). Catalysed by aldehyde dehydrogenase (NAD+): T9R20_11550.
- Acetate <=> Acetyl-CoA. ATP + Acetate + CoA <=> AMP + Diphosphate + Acetyl-CoA (R00235, EC 6.2.1.1). Catalysed by acetyl-CoA synthetase: acs (T9R20_05930), acs (T9R20_09570).
- Propanoyl-CoA + Acetyl-CoA <=> 2-Methylacetoacetyl-CoA. Propanoyl-CoA + Acetyl-CoA <=> CoA + 2-Methylacetoacetyl-CoA (R00927, EC 2.3.1.16). Catalysed by acetyl-CoA acyltransferase: T9R20_02770, T9R20_09980.
- cis-beta-D-Glucosyl-2-hydroxycinnamate <=> cis-2-Hydroxycinnamate. cis-beta-D-Glucosyl-2-hydroxycinnamate + H2O <=> cis-2-Hydroxycinnamate + D-Glucose (R04998, EC 3.2.1.21). Catalysed by beta-glucosidase: T9R20_00940, T9R20_04510.
- Acetaldehyde <=> Acetate. Acetaldehyde + NADP+ + H2O <=> Acetate + NADPH + H+ (R00711, EC 1.2.1.-). Catalysed by aldehyde dehydrogenase: T9R20_16950.
- Malonyl-CoA <=> Dodecanoyl-[acyl-carrier protein]. Malonyl-CoA + Acetyl-CoA <=> Dodecanoyl-[acyl-carrier protein] (R11671). Catalysed by 3-oxoacyl-[acyl-carrier protein] reductase: T9R20_09390, T9R20_10295, T9R20_14575; [acyl-carrier-protein] S-malonyltransferase: T9R20_09215.
- L-Aspartate <=> Oxaloacetate. L-Aspartate + 2-Oxoglutarate <=> Oxaloacetate + L-Glutamate (R00355, EC 2.6.1.1). Catalysed by aspartate aminotransferase: T9R20_05190.
- Phosphoenolpyruvate + Glycerone <=> Pyruvate + Glycerone phosphate (R01012, EC 2.7.1.121). Catalysed by phosphoenolpyruvate---glycerone phosphotransferase subunit DhaK: dhaK (T9R20_16805).
- Pyruvate <=> Phosphoenolpyruvate. ATP + Pyruvate <=> ADP + Phosphoenolpyruvate (R00200, EC 2.7.1.40). Catalysed by pyruvate kinase: pyk (T9R20_09460).
- Pyruvate <=> Acetyl-CoA. Pyruvate + CoA + NAD+ <=> Acetyl-CoA + CO2 + NADH + H+ (R00209, EC 1.2.1.104). Catalysed by pyruvate dehydrogenase E1 component: aceE (T9R20_09225); dihydrolipoyl dehydrogenase: lpdA; pyruvate dehydrogenase E2 component (dihydrolipoyllysine-residue acetyltransferase): T9R20_06210, sucB (T9R20_09330).
- Oxaloacetate <=> Phosphoenolpyruvate. GTP + Oxaloacetate <=> GDP + Phosphoenolpyruvate + CO2 (R00431, EC 4.1.1.32). Catalysed by phosphoenolpyruvate carboxykinase (GTP): T9R20_12700.
- Oxaloacetate <=> Phosphoenolpyruvate. ITP + Oxaloacetate <=> IDP + Phosphoenolpyruvate + CO2 (R00726, EC 4.1.1.32). Catalysed by phosphoenolpyruvate carboxykinase (GTP): T9R20_12700.
- Sinapyl alcohol <=> Syringyl lignin (R03919, EC 1.11.1.21). Catalysed by catalase-peroxidase: katG (T9R20_12205).
- L-Tyrosine <=> 3-(4-Hydroxyphenyl)pyruvate. L-Tyrosine + 2-Oxoglutarate <=> 3-(4-Hydroxyphenyl)pyruvate + L-Glutamate (R00734, EC 2.6.1.1, 2.6.1.9). Catalysed by aspartate aminotransferase: T9R20_05190; histidinol-phosphate aminotransferase: T9R20_11250, T9R20_16605.
- Coniferyl alcohol <=> Guaiacyl lignin (R02596, EC 1.11.1.21). Catalysed by catalase-peroxidase: katG.
- 4-Coumaryl alcohol <=> p-Hydroxyphenyl lignin (R04007, EC 1.11.1.21). Catalysed by catalase-peroxidase: katG.
- Isopentenyl diphosphate + Geranyl diphosphate <=> 2-cis,6-trans-Farnesyl diphosphate. Geranyl diphosphate + Isopentenyl diphosphate <=> 2-cis,6-trans-Farnesyl diphosphate + Diphosphate (R08528, EC 2.5.1.68). Catalysed by short-chain Z-isoprenyl diphosphate synthase: T9R20_07260.
- Dimethylallyl diphosphate <=> tRNA containing 6-isopentenyladenosine. Dimethylallyl diphosphate + tRNA adenine <=> Diphosphate + tRNA containing 6-isopentenyladenosine (R01122, EC 2.5.1.75). Catalysed by tRNA dimethylallyltransferase: miaA (T9R20_11290).
- Dimethylallyl diphosphate <=> 1-Hydroxy-2-methyl-2-butenyl 4-diphosphate. Dimethylallyl diphosphate + 2 Oxidized ferredoxin + H2O <=> 1-Hydroxy-2-methyl-2-butenyl 4-diphosphate + 2 Reduced ferredoxin + 2 H+ (R08210, EC 1.17.7.4). Catalysed by 4-hydroxy-3-methylbut-2-en-1-yl diphosphate reductase: T9R20_07305.
- Menaquinone <=> Menaquinol. Menaquinone + H+ + NADH <=> Menaquinol + NAD+ (R02964, EC 1.6.5.2). Catalysed by NAD(P)H dehydrogenase (quinone): T9R20_01925.
- Phylloquinol <=> Phylloquinone. Phylloquinone + NADH + H+ <=> Phylloquinol + NAD+ (R03816, EC 1.6.5.2). Catalysed by NAD(P)H dehydrogenase (quinone): T9R20_01925.
- (S)-2-Acetolactate <=> (R)-Acetoin. (S)-2-Acetolactate <=> (R)-Acetoin + CO2 (R02948, EC 4.1.1.5). Catalysed by acetolactate decarboxylase: T9R20_08010.
- Diacetyl <=> (S)-Acetoin. Diacetyl + NADH + H+ <=> (S)-Acetoin + NAD+ (R09078, EC 1.1.1.304). Catalysed by meso-butanediol dehydrogenase / (S,S)-butanediol dehydrogenase / diacetyl reductase: T9R20_14650.
- L-Valine <=> 3-Methyl-2-oxobutanoic acid. L-Valine + Pyruvate <=> 3-Methyl-2-oxobutanoic acid + L-Alanine (R01215, EC 2.6.1.66). Catalysed by alanine-synthesizing transaminase: T9R20_12130.
- L-Valine <=> 3-Methyl-2-oxobutanoic acid. L-Valine + H2O + NAD+ <=> 3-Methyl-2-oxobutanoic acid + Ammonia + NADH + H+ (R01434, EC 1.4.1.9). Catalysed by leucine dehydrogenase: T9R20_06620.
- L-Isoleucine <=> (S)-3-Methyl-2-oxopentanoic acid. L-Isoleucine + NAD+ + H2O <=> (S)-3-Methyl-2-oxopentanoic acid + Ammonia + NADH + H+ (R02196, EC 1.4.1.9). Catalysed by leucine dehydrogenase: T9R20_06620.
- 2-Oxoglutarate <=> Succinyl-CoA. 2-Oxoglutarate + CoA + NAD+ <=> Succinyl-CoA + CO2 + NADH + H+ (R08549, EC 1.2.1.105). Catalysed by dihydrolipoyl dehydrogenase: lpdA; multifunctional 2-oxoglutarate metabolism enzyme: T9R20_12060.
- L-Glutamate <=> 2-Oxoglutarate. 2 L-Glutamate + NADP+ <=> L-Glutamine + 2-Oxoglutarate + NADPH + H+ (R00114, EC 1.4.1.13). Catalysed by glutamate synthase (NADPH) large chain: gltB (T9R20_09470); glutamate synthase (NADPH) small chain: T9R20_09465.
- L-Glutamate <=> L-Glutamyl 5-phosphate. ATP + L-Glutamate <=> ADP + L-Glutamyl 5-phosphate (R00239, EC 2.7.2.11). Catalysed by glutamate 5-kinase: proB (T9R20_08945).
- L-Glutamate <=> N-Acetyl-L-glutamate. Acetyl-CoA + L-Glutamate <=> CoA + N-Acetyl-L-glutamate (R00259, EC 2.3.1.1). Catalysed by amino-acid N-acetyltransferase: T9R20_01495; glutamate N-acetyltransferase / amino-acid N-acetyltransferase: argJ (T9R20_11160).
- N-Acetyl-L-glutamate <=> N-Acetyl-L-glutamate 5-phosphate. ATP + N-Acetyl-L-glutamate <=> ADP + N-Acetyl-L-glutamate 5-phosphate (R02649, EC 2.7.2.8). Catalysed by acetylglutamate kinase: argB (T9R20_11155).
- Uroporphyrinogen I <=> Coproporphyrinogen I. Uroporphyrinogen I <=> Coproporphyrinogen I + 4 CO2 (R04972, EC 4.1.1.37). Catalysed by uroporphyrinogen decarboxylase: hemE.
- Coproporphyrinogen III <=> Coproporphyrin III. Coproporphyrinogen III + 3 Oxygen <=> Coproporphyrin III + 3 Hydrogen peroxide (R04178, EC 1.3.3.15). Catalysed by protoporphyrinogen/coproporphyrinogen III oxidase: T9R20_06920, T9R20_15395.
- Heme <=> Heme O. Heme + H2O + trans,trans-Farnesyl diphosphate <=> Heme O + Diphosphate (R07411, EC 2.5.1.141). Catalysed by heme o synthase: T9R20_10400.
- Heme O <=> Heme A. Heme O + H2O + 2 Acceptor <=> Heme A + 2 Reduced acceptor (R07412, EC 1.17.99.9). Catalysed by heme a synthase: T9R20_10390.
- Heme <=> Biliverdin. Heme + 6 Reduced ferredoxin + 3 Oxygen + 6 H+ <=> Biliverdin + Fe2+ + CO + 6 Oxidized ferredoxin + 3 H2O (R11579, EC 1.14.15.20). Catalysed by heme oxygenase (biliverdin-producing, ferredoxin): T9R20_16450.
- 3-Phospho-D-glycerate <=> 3-Phospho-D-glyceroyl phosphate. ATP + 3-Phospho-D-glycerate <=> ADP + 3-Phospho-D-glyceroyl phosphate (R01512, EC 2.7.2.3). Catalysed by phosphoglycerate kinase: T9R20_10450.
- 3-Phospho-D-glycerate <=> 3-Phosphonooxypyruvate. 3-Phospho-D-glycerate + NAD+ <=> 3-Phosphonooxypyruvate + NADH + H+ (R01513, EC 1.1.1.95). Catalysed by D-3-phosphoglycerate dehydrogenase / 2-oxoglutarate reductase: serA (T9R20_08110).
- L-Serine <=> Pyruvate. L-Serine <=> Pyruvate + Ammonia (R00220, EC 4.3.1.17, 4.3.1.19). Catalysed by L-serine dehydratase: T9R20_05515; threonine dehydratase: ilvA (T9R20_07235).
- L-Serine <=> O-Phospho-L-serine. O-Phospho-L-serine + H2O <=> L-Serine + Orthophosphate (R00582, EC 3.1.3.3). Catalysed by phosphoserine phosphatase: serB (T9R20_10290).
- O-Phospho-L-serine <=> 3-Phosphonooxypyruvate. O-Phospho-L-serine + 2-Oxoglutarate <=> 3-Phosphonooxypyruvate + L-Glutamate (R04173, EC 2.6.1.52). Catalysed by phosphoserine aminotransferase: serC (T9R20_06335).
- L-Serine <=> L-Cysteine. L-Serine + Hydrogen sulfide <=> L-Cysteine + H2O (R00891, EC 4.2.1.22). Catalysed by cystathionine beta-synthase: T9R20_14675.
- L-Serine <=> L-Cystathionine. L-Serine + L-Homocysteine <=> L-Cystathionine + H2O (R01290, EC 4.2.1.22). Catalysed by cystathionine beta-synthase: T9R20_14675.
- L-Cystathionine <=> L-Homocysteine. L-Cystathionine + H2O <=> L-Homocysteine + Ammonia + Pyruvate (R01286, EC 4.4.1.13). Catalysed by cysteine-S-conjugate beta-lyase: T9R20_10360.
- 2-(2'-Methylthio)ethylmalic acid <=> 3-(2'-Methylthio)ethylmalic acid (R08620, EC 4.2.1.170). Catalysed by 3-isopropylmalate/(R)-2-methylmalate dehydratase large subunit: leuC.
- 2-Oxo-5-methylthiopentanoic acid <=> Homomethionine. 2-Oxo-5-methylthiopentanoic acid + L-Amino acid <=> Homomethionine + 2-Oxo acid (R08622, EC 2.6.1.-). Catalysed by branched-chain amino acid aminotransferase: T9R20_08130.
- L-Homocysteine <=> L-Methionine. 5-Methyltetrahydropteroyltri-L-glutamate + L-Homocysteine <=> Tetrahydropteroyltri-L-glutamate + L-Methionine (R04405, EC 2.1.1.14). Catalysed by 5-methyltetrahydropteroyltriglutamate--homocysteine methyltransferase: T9R20_01875.
- L-Homocysteine <=> L-Methionine. S-Methyl-L-methionine + L-Homocysteine <=> 2 L-Methionine (R11063, EC 2.1.1.10). Catalysed by homocysteine S-methyltransferase: mmuM (T9R20_16910).
- D-Glycerate <=> 2-Phospho-D-glycerate. D-Glycerate + ATP <=> 2-Phospho-D-glycerate + ADP (R08572, EC 2.7.1.165). Catalysed by glycerate 2-kinase: T9R20_01745, T9R20_13390.
- 2-Phospho-D-glycerate <=> Phosphoenolpyruvate. 2-Phospho-D-glycerate <=> Phosphoenolpyruvate + H2O (R00658, EC 4.2.1.11). Catalysed by enolase 1/2/3: eno (T9R20_07170).
- 2-Phospho-D-glycerate <=> 3-Phospho-D-glycerate (R01518, EC 5.4.2.11). Catalysed by 2,3-bisphosphoglycerate-dependent phosphoglycerate mutase: T9R20_06100.
- Ammonia <=> L-Glutamine. L-Glutamine + H2O <=> L-Glutamate + Ammonia (R00256, EC 3.5.1.2, 6.3.5.5). Catalysed by glutaminase: glsA (T9R20_04680); carbamoyl-phosphate synthase large subunit: carB; carbamoyl-phosphate synthase small subunit: carA; phosphoribosylformylglycinamidine synthase subunit PurQ / glutaminase: purQ (T9R20_00915).
- L-Proline <=> (S)-1-Pyrroline-5-carboxylate. L-Proline + NAD+ <=> (S)-1-Pyrroline-5-carboxylate + NADH + H+ (R01248, EC 1.5.1.2). Catalysed by pyrroline-5-carboxylate reductase: proC (T9R20_04765).
- L-Proline <=> (S)-1-Pyrroline-5-carboxylate. L-Proline + NADP+ <=> (S)-1-Pyrroline-5-carboxylate + NADPH + H+ (R01251, EC 1.5.1.2). Catalysed by pyrroline-5-carboxylate reductase: proC.
- L-Proline <=> (S)-1-Pyrroline-5-carboxylate. L-Proline + Quinone <=> (S)-1-Pyrroline-5-carboxylate + Hydroquinone (R01253, EC 1.5.5.2). Catalysed by RHH-type transcriptional regulator, proline utilization regulon repressor / proline dehydrogenase / delta 1-pyrroline-5-carboxylate dehydrogenase: T9R20_02915.
- ATP + Glycerol <=> ADP + sn-Glycerol 3-phosphate (R00847, EC 2.7.1.30). Catalysed by glycerol kinase: glpK (T9R20_12615).
- Links sn-Glycerol 3-phosphate and Glycerol. sn-Glycerol 3-phosphate + H2O <=> Glycerol + Orthophosphate (R00841, EC 3.1.3.21). Catalysed by glycerol-1-phosphatase: T9R20_11095.
- Links D-Glyceraldehyde and D-Glycerate. D-Glyceraldehyde + NAD+ + H2O <=> D-Glycerate + NADH + H+ (R01752, EC 1.2.1.3). Catalysed by aldehyde dehydrogenase (NAD+): T9R20_11550.
- Phosphatidate <=> CDP-diacylglycerol. CTP + Phosphatidate <=> Diphosphate + CDP-diacylglycerol (R01799, EC 2.7.7.41). Catalysed by phosphatidate cytidylyltransferase: T9R20_08570.
- Phosphatidate <=> 1-Acyl-sn-glycerol 3-phosphate. Phosphatidate + CoA <=> 1-Acyl-sn-glycerol 3-phosphate + Acyl-CoA (R02241, EC 2.3.1.51). Catalysed by 1-acyl-sn-glycerol-3-phosphate acyltransferase: T9R20_10840, T9R20_11680.
- Phosphatidylcholine <=> 1,2-Diacyl-sn-glycerol. Phosphatidylcholine + H2O <=> 1,2-Diacyl-sn-glycerol + Choline phosphate (R01312, EC 3.1.4.3). Catalysed by phospholipase C: T9R20_10225.
- Phosphatidylethanolamine <=> 1,2-Diacyl-sn-glycerol. Phosphatidylethanolamine + H2O <=> 1,2-Diacyl-sn-glycerol + Ethanolamine phosphate (R02052, EC 3.1.4.3). Catalysed by phospholipase C: T9R20_10225.
- ADP <=> ATP. ATP + NDP <=> ADP + Nucleoside triphosphate (R00331, EC 2.7.4.6). Catalysed by nucleoside-diphosphate kinase: ndk (T9R20_08910).
- L-Ornithine <=> L-Glutamate 5-semialdehyde. L-Ornithine + 2-Oxoglutarate <=> L-Glutamate 5-semialdehyde + L-Glutamate (R00667, EC 2.6.1.13). Catalysed by ornithine--oxo-acid transaminase: rocD (T9R20_02940).
- L-Glutamate 5-semialdehyde <=> L-Glutamyl 5-phosphate. L-Glutamate 5-semialdehyde + Orthophosphate + NADP+ <=> L-Glutamyl 5-phosphate + NADPH + H+ (R03313, EC 1.2.1.41). Catalysed by glutamate-5-semialdehyde dehydrogenase: T9R20_08950.
- N-Acetyl-L-glutamate 5-semialdehyde <=> N-Acetyl-L-glutamate 5-phosphate. N-Acetyl-L-glutamate 5-semialdehyde + Orthophosphate + NADP+ <=> N-Acetyl-L-glutamate 5-phosphate + NADPH + H+ (R03443, EC 1.2.1.38). Catalysed by N-acetyl-gamma-glutamyl-phosphate reductase: argC (T9R20_11165).
- L-Ornithine <=> Putrescine. L-Ornithine <=> Putrescine + CO2 (R00670, EC 4.1.1.17). Catalysed by ornithine decarboxylase: T9R20_13375.
- sn-Glycerol 3-phosphate <=> Glycerone phosphate. sn-Glycerol 3-phosphate + NAD+ <=> Glycerone phosphate + NADH + H+ (R00842, EC 1.1.1.94). Catalysed by glycerol-3-phosphate dehydrogenase (NAD(P)+): T9R20_08235.
- sn-Glycerol 3-phosphate <=> Glycerone phosphate. sn-Glycerol 3-phosphate + NADP+ <=> Glycerone phosphate + NADPH + H+ (R00844, EC 1.1.1.94). Catalysed by glycerol-3-phosphate dehydrogenase (NAD(P)+): T9R20_08235.
- sn-Glycerol 3-phosphate <=> Glycerone phosphate. sn-Glycerol 3-phosphate + FAD <=> Glycerone phosphate + FADH2 (R00848, EC 1.1.5.3). Catalysed by glycerol-3-phosphate dehydrogenase: T9R20_12625.
- D-Ribulose 5-phosphate <=> D-Xylulose 5-phosphate (R01529, EC 5.1.3.1). Catalysed by ribulose-phosphate 3-epimerase: rpe (T9R20_09530).
- 2-Polyprenyl-6-methoxy-1,4-benzoquinone <=> 2-Polyprenyl-3-methyl-6-methoxy-1,4-benzoquinone. 2-Polyprenyl-6-methoxy-1,4-benzoquinone + S-Adenosyl-L-methionine <=> 2-Polyprenyl-3-methyl-6-methoxy-1,4-benzoquinone + S-Adenosyl-L-homocysteine (R08774). Catalysed by demethylmenaquinone methyltransferase / 2-methoxy-6-polyprenyl-1,4-benzoquinol methylase: T9R20_04975.
